BiGGr 562_54942: genome-scale metabolic model of Escherichia coli (genome 562.54942)
A strain model in the BiGGr repository.

The model has 2732 reactions, 1936 metabolites and 1517 genes. Metabolites by compartment: cytosol 1127, periplasm 467, extracellular space 342.
The model file names no subsystems; reactions are grouped by the subsystem or pathway that their identifiers have in BiGG, VMH, KEGG or MetaCyc, so a group may be only a fragment of its pathway.

Subsystems (reactions, genes):
- Reactions with no subsystem: 579, 265
- Exchange and demand reactions: 337, 0
- Transport, Inner Membrane: 301, 274
- Transport, Outer Membrane Porin: 268, 9
- Alternate Carbon Metabolism: 208, 202
- Cofactor and Prosthetic Group Biosynthesis: 145, 131
- Transport: 132, 107
- Nucleotide Salvage Pathway: 128, 84
- Inorganic Ion Transport and Metabolism: 68, 69
- Cell Envelope Biosynthesis: 54, 41
- Oxidative Phosphorylation: 49, 91
- Glycerophospholipid metabolism: 39, 11
- Transport, Outer Membrane: 39, 21
- Arginine and proline metabolism: 38, 39
- Membrane Lipid Metabolism: 29, 10
- Purine and Pyrimidine Biosynthesis: 26, 21
- Tyrosine, Tryptophan, and Phenylalanine Metabolism: 24, 24
- Lipopolysaccharide Biosynthesis / Recycling: 22, 23
- Threonine and Lysine Metabolism: 19, 25
- Glycolysis / Gluconeogenesis: 18, 32
- Glycine and Serine Metabolism: 18, 20
- Valine, leucine, and isoleucine metabolism: 16, 16
- Nitrogen metabolism: 14, 11
- Methionine Metabolism: 14, 10
- Citric Acid Cycle: 12, 21
- Cysteine Metabolism: 12, 20
- Pentose phosphate pathway: 12, 14
- Nucleotide Metabolism: 9, 9
- Pyruvate metabolism: 9, 33
- Methylglyoxal Metabolism: 9, 10
- Alanine and Aspartate Metabolism: 8, 12
- Histidine metabolism: 8, 9
- Metabolite Repair: 8, 2
- Anaplerotic Reactions: 7, 10
- Folate Metabolism: 7, 8
- Cofactor and Prosthetic Group Metabolism: 5, 7
- Glyoxylate Metabolism: 5, 4
- Murein Recycling: 5, 5
- Glutamate metabolism: 4, 6
- Purine metabolism: 3, 2
- Amino Acid Metabolism: 2, 2
- Carbohydrates and related molecules: 2, 4
- Alternate Carbon: 2, 1
- Inorganic polyphosphates metabolism: 1, 3
- Vitamins & Cofactor Biosynthesis: 1, 1
- Nicotinate and nicotinamide metabolism: 1, 2
- Cell Wall/Membrane/Envelope Metabolism: 1, 1
- Folate biosynthesis: 1, 1
- Nucleotides and nucleic acids: 1, 0
- Carbohydrate Metabolism: 1, 1
- Pyrimidine metabolism: 1, 2
- Galactose metabolism: 1, 1
- Amino acids and related molecules: 1, 1
- ROS Detoxification: 1, 2
- Biomass and maintenance functions: 1, 0
- Benzoate degradation: 1, 1
- Glutathione metabolism: 1, 1
- Vitamin B6 metabolism: 1, 1
- Glycine, serine and threonine metabolism: 1, 1
- Alternate Carbon and Nitrogen source, Amines and Polyamines Metabolism: 1, 1
- Other Amino Acid Metabolism: 1, 1

Biomass reaction Biomass reaction: 0.000223 (6R)-10-formyltetrahydrofolate(2-) [cytosol] + 2.6e-05 di-mu-sulfido-diiron(2+) [cytosol] + 0.000223 3-(all-trans-octaprenyl)benzene-1,2-diol [cytosol] + 0.00026 tetra-mu3-sulfido-tetrairon(2+) [cytosol] + 0.513689 L-alanine [cytosol] + 0.000223 (S)-S-adenosyl-L-methionine [cytosol] + 0.295792 L-argininium(1+) [cytosol] + 0.241055 L-asparagine [cytosol] + 0.241055 L-aspartate(1-) [cytosol] + 75.5522 ATP(4-) [cytosol] + 2e-06 biotinate [cytosol] + 0.005205 calcium(2+) [cytosol] + 0.005205 chloride [cytosol] + 0.000576 coenzyme A(4-) [cytosol] + 2.5e-05 cobalt(2+) [cytosol] + 0.133508 CTP(4-) [cytosol] + 0.000709 copper(2+) [cytosol] + 0.09158 L-cysteine zwitterion [cytosol] + 0.026166 dATP(4-) [cytosol] + 0.027017 dCTP(4-) [cytosol] + 0.027017 dGTP(4-) [cytosol] + 0.026166 dTTP(4-) [cytosol] + 0.000223 Flavin adenine dinucleotide oxidized [cytosol] + 0.006715 iron(2+) [cytosol] + 0.007808 iron(3+) [cytosol] + 0.26316 L-glutamine [cytosol] + 0.26316 L-glutamate(1-) [cytosol] + 0.612638 glycine [cytosol] + 0.215096 GTP(4-) [cytosol] + 70.0288 water [cytosol] + 0.094738 L-histidine zwitterion [cytosol] + 0.290529 L-isoleucine zwitterion [cytosol] + 0.195193 potassium(1+) [cytosol] + 0.019456 (KDO)2-lipid IVA(6-) [extracellular space] + 0.450531 L-leucine zwitterion [cytosol] + 0.343161 L-lysinium(1+) [cytosol] + 0.153686 L-methionine [cytosol] + 0.008675 magnesium(2+) [cytosol] + 0.000223 (6R)-5,10-methylenetetrahydrofolate(2-) [cytosol] + 0.000691 manganese(2+) [cytosol] + 7e-06 molybdate [cytosol] + 0.013894 Two disacharide linked murein units, pentapeptide crosslinked tetrapeptide (A2pm->D-ala) (middle of chain) [periplasm] + 0.001831 NAD(1-) [cytosol] + 0.000447 NADP(3-) [cytosol] + 0.013013 ammonium [cytosol] + 0.000323 nickel(2+) [cytosol] + 0.063814 1,2-dihexadecanoyl-sn-glycero-3-phosphoethanolamine zwitterion [periplasm] + 0.075214 Phosphatidylethanolamine (dihexadec-9enoyl, n-C16:1) [periplasm] + 0.185265 L-phenylalanine zwitterion [cytosol] + 0.000223 ferroheme b(2-) [cytosol] + 0.221055 L-proline [cytosol] + 0.000223 pyridoxal 5'-phosphate(2-) [cytosol] + 0.000223 riboflavin [cytosol] + 0.215792 L-serine [cytosol] + 0.000223 siroheme(8-) [cytosol] + 0.004338 sulfate [cytosol] + 9.8e-05 succinyl-CoA(5-) [cytosol] + 0.000223 (6S)-5,6,7,8-tetrahydrofolate(2-) [cytosol] + 0.000223 thiamine(1+) diphosphate(3-) [cytosol] + 0.253687 L-threonine zwitterion [cytosol] + 0.056843 L-tryptophan zwitterion [cytosol] + 0.137896 L-tyrosine [cytosol] + 5.5e-05 ditrans,polycis-undecaprenyl diphosphate(3-) [cytosol] + 0.144104 UTP(4-) [cytosol] + 0.423162 L-valine zwitterion [cytosol] + 0.000341 zinc(2+) [cytosol] => 75.3772 ADP(3-) [cytosol] + 75.3772 hydron [cytosol] + 75.3732 hydrogenphosphate [cytosol] + 0.773903 diphosphate(3-) [cytosol]

Biomass reaction Biomass reaction: 0.000223 (6R)-10-formyltetrahydrofolate(2-) [cytosol] + 0.000223 2-demethylmenaquinol-8 [cytosol] + 2.5e-05 di-mu-sulfido-diiron(2+) [cytosol] + 0.000248 tetra-mu3-sulfido-tetrairon(2+) [cytosol] + 0.000223 5-Methyltetrahydrofolate [cytosol] + 0.000279 acetyl-CoA(4-) [cytosol] + 0.000223 cobamamide [cytosol] + 0.499149 L-alanine [cytosol] + 0.000223 (S)-S-adenosyl-L-methionine [cytosol] + 0.28742 L-argininium(1+) [cytosol] + 0.234232 L-asparagine [cytosol] + 0.234232 L-aspartate(1-) [cytosol] + 75.5522 ATP(4-) [cytosol] + 2e-06 biotinate [cytosol] + 0.004952 calcium(2+) [cytosol] + 0.000223 chorismate(2-) [cytosol] + 0.004952 chloride [cytosol] + 0.002944 Cardiolipin (tetrahexadecanoyl, n-C16:0) [periplasm] + 0.00229 Cardiolipin (tetrahexadec-9-enoyl, n-C16:1) [periplasm] + 0.00118 Cardiolipin (tetraoctadec-11-enoyl, n-C18:1) [periplasm] + 0.000168 coenzyme A(4-) [cytosol] + 2.4e-05 cobalt(2+) [cytosol] + 0.008151 Core oligosaccharide lipid A [extracellular space] + 0.129799 CTP(4-) [cytosol] + 0.000674 copper(2+) [cytosol] + 0.088988 L-cysteine zwitterion [cytosol] + 0.024805 dATP(4-) [cytosol] + 0.025612 dCTP(4-) [cytosol] + 0.025612 dGTP(4-) [cytosol] + 0.024805 dTTP(4-) [cytosol] + 0.000223 enterobactin [cytosol] + 0.000223 Flavin adenine dinucleotide oxidized [cytosol] + 0.006388 iron(2+) [cytosol] + 0.007428 iron(3+) [cytosol] + 0.255712 L-glutamine [cytosol] + 0.255712 L-glutamate(1-) [cytosol] + 0.595297 glycine [cytosol] + 0.154187 Glycogen [cytosol] + 0.000223 glutathionate(1-) [cytosol] + 0.209121 GTP(4-) [cytosol] + 70.0288 water [cytosol] + 0.000223 ferroheme o(2-) [cytosol] + 0.092056 L-histidine zwitterion [cytosol] + 0.282306 L-isoleucine zwitterion [cytosol] + 0.18569 potassium(1+) [cytosol] + 0.437778 L-leucine zwitterion [cytosol] + 3e-06 Lipoate (protein bound) [cytosol] + 0.333448 L-lysinium(1+) [cytosol] + 3.1e-05 malonyl-CoA(5-) [cytosol] + 0.149336 L-methionine [cytosol] + 0.008253 magnesium(2+) [cytosol] + 0.000223 (6R)-5,10-methylenetetrahydrofolate(2-) [cytosol] + 0.000658 manganese(2+) [cytosol] + 7e-06 molybdate [cytosol] + 7e-06 Molybdopterin cytosine dinucleotide [cytosol] + 7e-06 Molybdopterin guanine dinucleotide [cytosol] + 0.000223 menaquinol-8 [cytosol] + 0.001345 Two linked disacharide tripeptide murein units (uncrosslinked, middle of chain) [periplasm] + 0.000605 Two disacharide linked murein units, tripeptide crosslinked tetrapeptide (A2pm->D-ala) (middle of chain) [periplasm] + 0.005381 Two linked disacharide tetrapeptide murein units (uncrosslinked, middle of chain) [periplasm] + 0.005448 Two disacharide linked murein units, tetrapeptide corsslinked tetrapeptide (A2pm->D-ala) (middle of chain) [periplasm] + 0.000673 Three disacharide linked murein units (tetrapeptide crosslinked tetrapeptide (A2pm->D-ala) & tetrapeptide corsslinked tetrapeptide (A2pm->D-ala)) (middle of chain) [periplasm] + 0.001787 NAD(1-) [cytosol] + 4.5e-05 NADH(2-) [cytosol] + 0.000112 NADP(3-) [cytosol] + 0.000335 NADPH(4-) [cytosol] + 0.012379 ammonium [cytosol] + 0.000307 nickel(2+) [cytosol] + 0.044164 1,2-dihexadecanoyl-sn-glycero-3-phosphoethanolamine zwitterion [periplasm] + 0.03435 Phosphatidylethanolamine (dihexadec-9enoyl, n-C16:1) [periplasm] + 0.017704 Phosphatidylethanolamine (dioctadec-11-enoyl, n-C18:1) [periplasm] + 0.010599 Phosphatidylglycerol (dihexadecanoyl, n-C16:0) [periplasm] + 0.008244 Phosphatidylglycerol (dihexadec-9-enoyl, n-C16:1) [periplasm] + 0.004249 Phosphatidylglycerol (dioctadec-11-enoyl, n-C18:1) [periplasm] + 0.180021 L-phenylalanine zwitterion [cytosol] + 0.000223 ferroheme b(2-) [cytosol] + 0.214798 L-proline [cytosol] + 0.03327 1,4-butanediammonium [cytosol] + 0.000223 pyridoxal 5'-phosphate(2-) [cytosol] + 0.000223 ubiquinol-8 [cytosol] + 0.000223 riboflavin [cytosol] + 0.209684 L-serine [cytosol] + 0.000223 siroheme(8-) [cytosol] + 0.004126 sulfate [cytosol] + 0.006744 spermidine(3+) [cytosol] + 9.8e-05 succinyl-CoA(5-) [cytosol] + 0.000223 (6S)-5,6,7,8-tetrahydrofolate(2-) [cytosol] + 0.000223 thiamine(1+) diphosphate(3-) [cytosol] + 0.246506 L-threonine zwitterion [cytosol] + 0.055234 L-tryptophan zwitterion [cytosol] + 0.133993 L-tyrosine [cytosol] + 5.5e-05 ditrans,polycis-undecaprenyl diphosphate(3-) [cytosol] + 0.140101 UTP(4-) [cytosol] + 0.411184 L-valine zwitterion [cytosol] + 0.000324 zinc(2+) [cytosol] => 75.3772 ADP(3-) [cytosol] + 75.3772 hydron [cytosol] + 75.3732 hydrogenphosphate [cytosol] + 0.749831 diphosphate(3-) [cytosol]